Pathway: Arginine and proline metabolism - Lysinibacillus sp. BS3
KEGG pathway lyi00330
Organism: Lysinibacillus sp. BS3 (Prokaryotes > Bacteria > Bacilli > Lysinibacillus)
Derived from the reference map by orthology, which does not show that the pathway is active here.
Only part of this genome's gene assignments is listed here.
Class: Metabolism > Amino acid metabolism

[Reactions]
- Agmatine => Putrescine. Agmatine + H2O <=> Putrescine + Urea (R01157, EC 3.5.3.11). Catalysed by agmatinase: speB (AAJG31_10905).
- L-erythro-4-Hydroxyglutamate => (4R)-4-Hydroxy-2-oxoglutarate. D-Aspartate + (4R)-4-Hydroxy-2-oxoglutarate <=> Oxaloacetate + L-erythro-4-Hydroxyglutamate (R05053, EC 2.6.1.21). Catalysed by D-alanine transaminase: dat (AAJG31_19395).
